One subsystem of KBase model GCF_001514435.1, a genome-scale metabolic model of Streptococcus thermophilus: 12 reactions and 3 genes.
The model file names no subsystems; reactions are grouped by the subsystem or pathway that their identifiers have in BiGG, VMH, KEGG or MetaCyc, so a group may be only a fragment of its pathway.

reaction | equation | compartment | EC | gene rule | PMID
L-Tyrosine:2-oxoglutarate aminotransferase | 2-Oxoglutarate + L-Tyrosine <=> L-Glutamate + p-hydroxyphenylpyruvate | cytosol | 2.6.1.1, 2.6.1.5, 2.6.1.57 | (AVT04_RS07540 and AVT04_RS00945) or AVT04_RS04775 | -
chorismate pyruvate-lyase (4-hydroxybenzoate-forming) | Chorismate => Pyruvate + 4-Hydroxybenzoate | cytosol | 4.1.3.40 | - | -
all-trans-octaprenyl-diphosphate:4-hydroxybenzoate 3-octaprenyltransferase | 4-Hydroxybenzoate + Farnesylfarnesylgeraniol => PPi + H+ + 3-Octaprenyl-4-hydroxybenzoate | cytosol | 2.5.1.-, 2.5.1.39 | - | -
3-octaprenyl-4-hydroxybenzoate carboxy-lyase | H+ + 3-Octaprenyl-4-hydroxybenzoate => CO2 + 2-Octaprenylphenol | cytosol | 4.1.1.- | - | -
rxn03397_c0 | S-Adenosyl-L-methionine + 2-Octaprenyl-6-methoxy-1,4-benzoquinone => S-Adenosyl-homocysteine + H+ + 2-Octaprenyl-3-methyl-6-methoxy-1,4-benzoquinone | cytosol | 2.1.1.201 | - | -
2-Octaprenyl-3-methyl-6-methoxy-1,4-benzoquinone ,NADPH2:oxygen oxidoreductase | NADPH + O2 + H+ + 2-Octaprenyl-3-methyl-6-methoxy-1,4-benzoquinone => H2O + NADP + 2-Octaprenyl-3-methyl-5-hydroxy-6-methoxy-1,4-benzoquinone | cytosol | 1.14.13.- | - | -
3-demethylubiquinone-9 3-o-methyltransferase | S-Adenosyl-L-methionine + 2-Octaprenyl-3-methyl-5-hydroxy-6-methoxy-1,4-benzoquinone => S-Adenosyl-homocysteine + H+ + Ubiquinone-8 | cytosol | 2.1.1.64 | - | -
Chorismate hydroxymutase | Chorismate => Isochorismate | cytosol | 5.4.4.2, 5.4.99.6 | - | -
(1R,6R)-6-hydroxy-2-succinylcyclohexa-2,4-diene-1-carboxylate hydrolyase (2-succinylbenzoate-forming) | SHCHC => H2O + Succinylbenzoate | cytosol | 4.2.1.113 | - | -
O-Succinylbenzoate:CoA ligase (AMP-forming) | ATP + CoA + Succinylbenzoate => PPi + AMP + H+ + Succinylbenzoyl-CoA | cytosol | 6.2.1.26 | - | -
O-Succinylbenzoyl-CoA 1,4-dihydroxy-2-naphthoate-lyase | Succinylbenzoyl-CoA => CoA + 1-4-Dihydroxy-2-naphthoate | cytosol | 4.1.3.36 | - | -
S-adenosyl-L-methionine:3-(all-trans-octaprenyl)benzene-1,2-diol 2-O-methyltransferase | S-Adenosyl-L-methionine + 2-Octaprenyl-6-hydroxyphenol => S-Adenosyl-homocysteine + H+ + 2-Octaprenyl-6-methoxyphenol | cytosol | 2.1.1.222 | - | -

Subsystem: Ubiquinone and other terpenoid-quinone biosynthesis